One subsystem of AGORA2 Salmonella enterica subsp enterica serovar Enteritidis str SL913, a genome-scale metabolic model of Salmonella enterica subsp enterica serovar Enteritidis str SL913, version 2.01: 4 reactions and 6 genes.

1. 3alpha,7alpha,24-trihydroxy-5beta-cholestanoyl-CoA oxidoreductase (NAD)
   25(S)-trihydroxycoprostanoyl-CoA + Nicotinamide adenine dinucleotide ⇌ 3a,7a-Dihydroxy-5b-24-oxocholestanoyl-CoA + proton + Nicotinamide adenine dinucleotide - reduced  (cytosol)
   Genes: SEEEL913_RS36870 or SEEEL913_RS24360

2. cholesterol ester acylhydrolase
   Water + cholesterol ester ⇌ R total 2 position + cholesterol + proton  (cytosol)
   Genes: WP_000210984.1

3. 11-Deoxycorticosterone ketol-isomerase
   11-deoxycorticosterone ⇌ 20-Hydroxy-3-oxopregn-4-en-21-al  (cytosol)
   Genes: WP_000724134.1 or SEEEL913_RS35265

4. Steryl-Sulfatase, EC 3.1.6.2
   3beta-hydroxyandrost-5-en-17-one 3-sulfate(1-) + Water → 3beta-hydroxyandrost-5-en-17-one + proton + sulfate  (cytosol)
   Genes: SEEEL913_RS41855

Genes: SEEEL913_RS36870, SEEEL913_RS24360, WP_000210984.1, WP_000724134.1, SEEEL913_RS35265, SEEEL913_RS41855

Subsystem: Steroid metabolism